One subsystem of RBA model of TFA model of The Consensus Genome-Scale Metabolic Model of Yeast (SchubertP/DeleteriousGenes), a genome-scale metabolic model of Saccharomyces cerevisiae S288C: 11 reactions and 5 genes.

1. D-arabinitol:NAT 4-oxidoreductase, EC 1.1.1.11
   NAD + D-arabinitol => D-xylulose + H+ + NADH + flux forward coupling for R_ABTDG  (cytoplasm)

2. xylulokinase, EC 2.7.1.17
   ATP + D-xylulose => ADP + D-xylulose 5-phosphate + H+ + flux forward coupling for R_XYLK + fwd efficiency XYLK_enzyme  (cytoplasm)
   Genes: XKS1

3. arabinose reductase, EC 1.1.1.-, 1.1.1.21
   H+ + L-arabinose + NADPH => L-arabinitol + NADP(+) + flux forward coupling for R_ARABR + fwd efficiency ARABR_enzyme  (cytoplasm)
   Genes: GRE3

4. L-arabinitol:NAD+ 4-oxidoreductase (L-xylulose-forming), EC 1.1.1.12
   L-arabinitol + NAD => H+ + NADH + L-xylulose + flux forward coupling for R_ABTD  (cytoplasm)

5. Xylitol:NADP+ 4-oxidoreductase (L-xylulose-forming), EC 1.1.1.10
   H+ + NADPH + L-xylulose => NADP(+) + xylitol + flux forward coupling for R_XYLUR  (cytoplasm)

6. Xylitol:NADP+ 4-oxidoreductase (L-xylulose-forming) (rev), EC 1.1.1.10
   NADP(+) + xylitol => H+ + NADPH + L-xylulose + flux reverse coupling for R_XYLUR  (cytoplasm)

7. xylitol dehydrogenase (D-xyulose-forming), EC 1.1.1.9
   NAD + xylitol => D-xylulose + H+ + NADH + flux forward coupling for R_XYLTD_D + fwd efficiency XYLTD_D_enzyme  (cytoplasm)
   Genes: XYL2

8. endopolygalacturonase, EC 3.2.1.15
   H2O [extracellular] + Pectin [extracellular] => D-galacturonate [extracellular] + fwd efficiency EPGALURSe_enzyme [cytoplasm]
   Genes: PGU1
   Evidence: PMID 10028181

9. xylose reductase, EC 1.1.1.-, 1.1.1.21
   D-xylose + H+ + NADPH => NADP(+) + xylitol + flux forward coupling for R_XYLR + fwd efficiency XYLR_enzyme  (cytoplasm)
   Genes: GRE3

10. D-Iditol:NAD+ 2-oxidoreductase, EC 1.1.1.14
   NAD + L-iditol => H+ + L-sorbose + NADH + flux forward coupling for R_RE1317C + fwd efficiency RE1317C_enzyme  (cytoplasm)
   Genes: SOR2

11. D-Iditol:NAD+ 2-oxidoreductase (rev), EC 1.1.1.14
   H+ + L-sorbose + NADH => NAD + L-iditol + flux reverse coupling for R_RE1317C + rev efficiency RE1317C_enzyme  (cytoplasm)
   Genes: SOR2

Subsystem: Pentose and glucuronate interconversions